Pathway: Phenylalanine, tyrosine and tryptophan biosynthesis - Bartonella quintana Toulouse
KEGG pathway bqu00400
Organism: Bartonella quintana Toulouse (Prokaryotes > Bacteria > Alphaproteobacteria > Bartonella)
Genes are placed on KEGG's reference pathway by orthology. The organism may not use every step.
Class: Metabolism > Amino acid metabolism

Shikimate pathway, phosphoenolpyruvate + erythrose-4P => chorismate (module M00022, complete in this genome)
Step 1: Phosphoenolpyruvate + D-Erythrose 4-phosphate => 2-Dehydro-3-deoxy-D-arabino-heptonate 7-phosphate. Phosphoenolpyruvate + D-Erythrose 4-phosphate + H2O <=> 2-Dehydro-3-deoxy-D-arabino-heptonate 7-phosphate + Orthophosphate (R01826, EC 2.5.1.54). Catalysed by 3-deoxy-7-phosphoheptulonate synthase: BQ06790.
Step 2: 2-Dehydro-3-deoxy-D-arabino-heptonate 7-phosphate => 3-Dehydroquinate. 2-Dehydro-3-deoxy-D-arabino-heptonate 7-phosphate <=> 3-Dehydroquinate + Orthophosphate (R03083, EC 4.2.3.4). Catalysed by 3-dehydroquinate synthase: aroB (BQ13280).
Step 3: 3-Dehydroquinate <=> 3-Dehydroshikimate. 3-Dehydroquinate <=> 3-Dehydroshikimate + H2O (R03084, EC 4.2.1.10). Catalysed by 3-dehydroquinate dehydratase II: aroQ (BQ01140).
Step 4: 3-Dehydroshikimate <=> Shikimate. Shikimate + NADP+ <=> 3-Dehydroshikimate + NADPH + H+ (R02413, EC 1.1.1.25). Catalysed by shikimate dehydrogenase: aroE (BQ00030).
Step 5: Shikimate => Shikimate 3-phosphate. ATP + Shikimate <=> ADP + Shikimate 3-phosphate (R02412, EC 2.7.1.71). Catalysed by shikimate kinase: aroK (BQ13270).
Step 6: Shikimate 3-phosphate <=> 5-O-(1-Carboxyvinyl)-3-phosphoshikimate. Phosphoenolpyruvate + Shikimate 3-phosphate <=> Orthophosphate + 5-O-(1-Carboxyvinyl)-3-phosphoshikimate (R03460, EC 2.5.1.19). Catalysed by 3-phosphoshikimate 1-carboxyvinyltransferase: aroA (BQ00880).
Step 7: 5-O-(1-Carboxyvinyl)-3-phosphoshikimate => Chorismate. 5-O-(1-Carboxyvinyl)-3-phosphoshikimate <=> Chorismate + Orthophosphate (R01714, EC 4.2.3.5). Catalysed by chorismate synthase: aroC (BQ03510).

Tyrosine biosynthesis, chorismate => arogenate => tyrosine (module M00040, partly present)
Step 1: Chorismate <=> Prephenate (R01715, EC 5.4.99.5). Catalysed by chorismate mutase: tyrA (BQ12930).
Step 2: Prephenate => L-Arogenate. Reaction R01731. No gene is listed for this step.
Step 3: L-Arogenate => L-Tyrosine. L-Arogenate + NAD+ <=> L-Tyrosine + CO2 + NADH + H+ (R00732, EC 1.3.1.43). Catalysed by cyclohexadieny/prephenate dehydrogenase: tyrC (BQ13130).

Further reactions
- Phenylpyruvate <=> L-Phenylalanine. L-Phenylalanine + 2-Oxoglutarate <=> Phenylpyruvate + L-Glutamate (R00694, EC 2.6.1.1). Catalysed by aspartate aminotransferase: aatA (BQ09260).
- Prephenate <=> 3-(4-Hydroxyphenyl)pyruvate. Prephenate + NAD+ <=> 3-(4-Hydroxyphenyl)pyruvate + CO2 + NADH + H+ (R01728, EC 1.3.1.12). Catalysed by cyclohexadieny/prephenate dehydrogenase: tyrC.
- 3-(4-Hydroxyphenyl)pyruvate <=> L-Tyrosine. L-Tyrosine + 2-Oxoglutarate <=> 3-(4-Hydroxyphenyl)pyruvate + L-Glutamate (R00734, EC 2.6.1.1). Catalysed by aspartate aminotransferase: aatA.

Modules complete in this genome
- Shikimate pathway, phosphoenolpyruvate + erythrose-4P => chorismate (M00022)
